Cardiolipin Biosynthesis CL(i-12:0/i-20:0/i-12:0/a-21:0) (SMP0053758, PW054666)

Organism: Homo sapiens
Category: Disease

Reactions and transport:
1. NADH + Dihydroxyacetone phosphate + Hydrogen Ion => NAD + Glycerol 3-phosphate; catalyst: Glycerol-3-phosphate dehydrogenase [NAD(+)], cytoplasmic (GPD1)
2. Isododecanoyl-CoA + Glycerol 3-phosphate => Coenzyme A + LPA(i-12:0/0:0); catalyst: Glycerol-3-phosphate acyltransferase 1, mitochondrial (GPAM)
3. LPA(i-12:0/0:0) + Isoeicosanoyl-CoA => Coenzyme A + PA(i-12:0/i-20:0); catalyst: 1-acyl-sn-glycerol-3-phosphate acyltransferase epsilon (AGPAT5)
4. Cytidine triphosphate + PA(i-12:0/i-20:0) => CDP-DG(i-12:0/i-20:0) + Pyrophosphate; catalyst: Phosphatidate cytidylyltransferase 2 (CDS2); EC 2.7.7.41
5. CDP-DG(i-12:0/i-20:0) + Glycerol 3-phosphate => Cytidine monophosphate + PGP(i-12:0/i-20:0); catalyst: CDP-diacylglycerol--glycerol-3-phosphate 3-phosphatidyltransferase, mitochondrial (PGS1); EC 2.7.8.5
6. Water + PGP(i-12:0/i-20:0) => Phosphate + PG(i-12:0/i-20:0); catalyst: Phosphatidylglycerophosphatase and protein-tyrosine phosphatase 1 (PTPMT1)
7. CDP-DG(i-12:0/a-21:0) + PG(i-12:0/i-20:0) => Cytidine monophosphate + CL(i-12:0/i-20:0/i-12:0/a-21:0); catalyst: Cardiolipin synthase (CRLS1)

Linked pathways:
Glycolysis via Dihydroxyacetone phosphate

Proteins:
Phosphatidate cytidylyltransferase 2 (CDS2, O95674); Cardiolipin synthase (CRLS1, Q9UJA2); CDP-diacylglycerol--glycerol-3-phosphate 3-phosphatidyltransferase, mitochondrial (PGS1, Q32NB8); Glycerol-3-phosphate acyltransferase 1, mitochondrial (GPAM, Q9HCL2); Glycerol-3-phosphate dehydrogenase [NAD(+)], cytoplasmic (GPD1, P21695); Phosphatidylglycerophosphatase and protein-tyrosine phosphatase 1 (PTPMT1, Q8WUK0); 1-acyl-sn-glycerol-3-phosphate acyltransferase epsilon (AGPAT5, Q9NUQ2)

Metabolites:
CDP-DG(i-12:0/a-21:0); CDP-DG(i-12:0/i-20:0); CL(i-12:0/i-20:0/i-12:0/a-21:0); Coenzyme A; Cytidine monophosphate; Cytidine triphosphate; Dihydroxyacetone phosphate; Glycerol 3-phosphate; Hydrogen Ion; Isododecanoyl-CoA; Isoeicosanoyl-CoA; LPA(i-12:0/0:0); NAD; NADH; PA(i-12:0/i-20:0); PG(i-12:0/i-20:0); PGP(i-12:0/i-20:0); Phosphate; Pyrophosphate; Water

Description:
Cardiolipin (CL) is an important component of the inner mitochondrial membrane where it constitutes about 20% of the total lipid composition. It is essential for the optimal function of numerous enzymes that are involved in mitochondrial energy metabolism. (Wikipedia) Cardiolipin biosynthesis occurs mainly in the mitochondria, but there also exists an alternative synthesis route for CDP-diacylglycerol that takes place in the endoplasmic reticulum. This second route may supplement this pathway. All membrane-localized enzymes are coloured dark green in the image. First, dihydroxyacetone phosphate (or glycerone phosphate) from glycolysis is used by the cytosolic enzyme glycerol-3-phosphate dehydrogenase [NAD(+)] to synthesize sn-glycerol 3-phosphate. Second, the mitochondrial outer membrane enzyme glycerol-3-phosphate acyltransferase esterifies an acyl-group to the sn-1 position of sn-glycerol 3-phosphate to form 1-acyl-sn-glycerol 3-phosphate (lysophosphatidic acid or LPA). Third, the enzyme 1-acyl-sn-glycerol-3-phosphate acyltransferase converts LPA into phosphatidic acid (PA or 1,2-diacyl-sn-glycerol 3-phosphate) by esterifying an acyl-group to the sn-2 position of the glycerol backbone. PA is then transferred to the inner mitochondrial membrane to continue cardiolipin synthesis. Fourth, magnesium-dependent phosphatidate cytidylyltransferase catalyzes the conversion of PA into CDP-diacylglycerol. Fifth, CDP-diacylglycerol--glycerol-3-phosphate 3-phosphatidyltransferase synthesizes phosphatidylglycerophosphate (PGP). Sixth, phosphatidylglycerophosphatase and protein-tyrosine phosphatase dephosphorylates PGP to form phosphatidylglycerol (PG). Last, cardiolipin synthase catalyzes the synthesis of cardiolipin by transferring a phosphatidyl group from a second CDP-diacylglycerol to PG. It requires a divalent metal cation cofactor. Newly synthesized cardiolipins undergo remodeling, a process carried out by the enzyme tafazzin. A mutated tafazzin gene disrupts this post-synthetic remodeling and causes Barth syndrome (BTHS), an X-linked human disease (PMID: 16973164). BTHS patients seem to lack acyl specificity and consequently, many potential cardiolipin species can exist (PMID: 16226238).

References:
PMID 16678169, PMID 21173190, PMID 22409430, PMID 18238778, PMID 16460752, PMID 24549054, PMID 7772607, PMID 14702039, PMID 17974005